# Glutathione metabolism - Acinetobacter baumannii 1656-2
KEGG pathway abx00480
Organism: Acinetobacter baumannii 1656-2 (Prokaryotes > Bacteria > other Gammaproteobacteria > Acinetobacter)
The steps and any description are KEGG's general ones. This genome's genes are matched to them by orthology.
Class: Metabolism > Metabolism of other amino acids

Glutathione biosynthesis, glutamate => glutathione (module M00118, complete in this genome):
Step 1: L-Glutamate => gamma-L-Glutamyl-L-cysteine. ATP + L-Glutamate + L-Cysteine <=> ADP + Orthophosphate + gamma-L-Glutamyl-L-cysteine (R00894, EC 6.3.2.2). Catalysed by glutamate---cysteine ligase: ABK1_3617.
Step 2: gamma-L-Glutamyl-L-cysteine => Glutathione. ATP + gamma-L-Glutamyl-L-cysteine + Glycine <=> ADP + Orthophosphate + Glutathione (R00497, EC 6.3.2.3). Catalysed by glutathione synthase: ABK1_3586.

Further reactions:
- 5-Oxoproline => L-Glutamate. ATP + 5-Oxoproline + 2 H2O <=> ADP + Orthophosphate + L-Glutamate (R00251, EC 3.5.2.9). Catalysed by 5-oxoprolinase (ATP-hydrolysing) subunit A: ABK1_1716.
- Glutathione => Glutathione disulfide. Hydrogen peroxide + 2 Glutathione <=> Glutathione disulfide + 2 H2O (R00274, EC 1.11.1.9). Catalysed by glutathione peroxidase: ABK1_0190, ABK1_1963.
- Glutathione => Cys-Gly + L-Glutamate. Glutathione + H2O <=> Cys-Gly + L-Glutamate (R00494, EC 3.4.19.13). Catalysed by gamma-glutamyltranspeptidase / glutathione hydrolase: ABK1_0898.
- Cys-Gly => Glycine + L-Cysteine. Cys-Gly + H2O <=> L-Cysteine + Glycine (R00899, EC 3.4.11.1, 3.4.11.2, 3.4.13.-). Catalysed by leucyl aminopeptidase: ABK1_0279; aminopeptidase N: ABK1_1446; dipeptidase D: ABK1_1215.
- Glutathione + L-Amino acid => (5-L-Glutamyl)-L-amino acid + Cys-Gly. Glutathione + L-Amino acid <=> Cys-Gly + (5-L-Glutamyl)-L-amino acid (R01262, EC 2.3.2.2). Catalysed by gamma-glutamyltranspeptidase / glutathione hydrolase: ABK1_0898.
- RX + Glutathione => R-S-Glutathione. RX + Glutathione <=> Halide + R-S-Glutathione (R03522, EC 2.5.1.18). Catalysed by glutathione S-transferase: ABK1_0169, ABK1_3715, ABK1_1447, ABK1_3190, ABK1_0445, ABK1_1984, ABK1_1629, ABK1_1632, ABK1_1904, ABK1_0261.
- R-S-Glutathione => R-S-Cysteinylglycine + L-Glutamate. R-S-Glutathione + H2O <=> R-S-Cysteinylglycine + L-Glutamate (R03916, EC 2.3.2.2). Catalysed by gamma-glutamyltranspeptidase / glutathione hydrolase: ABK1_0898.
- R-S-Cysteinylglycine => S-Substituted L-cysteine + Glycine. R-S-Cysteinylglycine + H2O <=> S-Substituted L-cysteine + Glycine (R04951, EC 3.4.11.1, 3.4.11.2, 3.4.13.-). Catalysed by leucyl aminopeptidase: ABK1_0279; aminopeptidase N: ABK1_1446; dipeptidase D: ABK1_1215.
- NADP+ => NADPH. Isocitrate + NADP+ <=> 2-Oxoglutarate + CO2 + NADPH + H+ (R00267, EC 1.1.1.42). Catalysed by isocitrate dehydrogenase: ABK1_2807, ABK1_2809.

Modules complete in this genome:
- Glutathione biosynthesis, glutamate => glutathione (M00118)
